Tyrosine, Tryptophan, and Phenylalanine Metabolism in an organism or community that the file does not name
Subsystem of E3R11_ (sirno/niche_expansion_data), a genome-scale metabolic model of an organism or community that the file does not name. It holds 20 reactions and 23 genes.
The model file names no subsystems; reactions are grouped by the subsystem or pathway that their identifiers have in BiGG, VMH, KEGG or MetaCyc, so a group may be only a fragment of its pathway.

1. 3-deoxy-D-arabino-heptulosonate 7-phosphate synthetase (DDPA), EC 2.5.1.54
   D-Erythrose 4-phosphate + H2O + Phosphoenolpyruvate → 2-Dehydro-3-deoxy-D-arabino-heptonate 7-phosphate + Phosphate  (cytosol)
   Genes: SEED_fig_6666666_304737_peg_1263 or SEED_fig_6666666_304737_peg_3018 or SEED_fig_6666666_304737_peg_4067

2. 3-dehydroquinate synthase (DHQS), EC 4.2.3.4
   2-Dehydro-3-deoxy-D-arabino-heptonate 7-phosphate → 3-Dehydroquinate + Phosphate  (cytosol)
   Genes: SEED_fig_6666666_304737_peg_664

3. 3-dehydroquinate dehydratase, irreversible (DHQTi), EC 4.2.1.10
   3-Dehydroquinate → 3-Dehydroshikimate + H2O  (cytosol)
   Genes: SEED_fig_6666666_304737_peg_3340

4. Shikimate dehydrogenase (SHK3Dr), EC 1.1.1.282
   3-Dehydroshikimate + H+ + NADPH ⇌ NADP+ + Shikimate  (cytosol)
   Genes: SEED_fig_6666666_304737_peg_933

5. Shikimate kinase (SHKK), EC 2.7.1.71
   ATP + Shikimate → ADP + H+ + Shikimate 5-phosphate  (cytosol)
   Genes: SEED_fig_6666666_304737_peg_663

6. 3-phosphoshikimate 1-carboxyvinyltransferase (PSCVT), EC 2.5.1.19
   Phosphoenolpyruvate + Shikimate 5-phosphate ⇌ 5-O-(1-Carboxyvinyl)-3-phosphoshikimate + Phosphate  (cytosol)
   Genes: SEED_fig_6666666_304737_peg_2226

7. Chorismate synthase (CHORS), EC 4.2.3.5
   5-O-(1-Carboxyvinyl)-3-phosphoshikimate → Chorismate + Phosphate  (cytosol)
   Genes: SEED_fig_6666666_304737_peg_698

8. Anthranilate synthase (ANS), EC 4.1.3.27
   Chorismate + L-Glutamine → Anthranilate + L-Glutamate + H+ + Pyruvate  (cytosol)
   Genes: SEED_fig_6666666_304737_peg_1014 or SEED_fig_6666666_304737_peg_3320 or SEED_fig_6666666_304737_peg_3975 or (SEED_fig_6666666_304737_peg_1014 and SEED_fig_6666666_304737_peg_1016)

9. Anthranilate phosphoribosyltransferase (ANPRT), EC 2.4.2.18
   Anthranilate + 5-Phospho-alpha-D-ribose 1-diphosphate → Diphosphate + N-(5-Phospho-D-ribosyl)anthranilate  (cytosol)
   Genes: SEED_fig_6666666_304737_peg_1014

10. Phosphoribosylanthranilate isomerase (irreversible) (PRAIi), EC 5.3.1.24
   N-(5-Phospho-D-ribosyl)anthranilate → 1-(2-Carboxyphenylamino)-1-deoxy-D-ribulose 5-phosphate  (cytosol)
   Genes: SEED_fig_6666666_304737_peg_1013

11. Indole-3-glycerol-phosphate synthase (IGPS), EC 4.1.1.48
   1-(2-Carboxyphenylamino)-1-deoxy-D-ribulose 5-phosphate + H+ → C'-(3-Indolyl)-glycerol 3-phosphate + CO2 + H2O  (cytosol)
   Genes: SEED_fig_6666666_304737_peg_1013

12. Tryptophan synthase (indoleglycerol phosphate) (TRPS1), EC 4.2.1.20
   C'-(3-Indolyl)-glycerol 3-phosphate + L-Serine → Glyceraldehyde 3-phosphate + H2O + L-Tryptophan  (cytosol)
   Genes: SEED_fig_6666666_304737_peg_1011 and SEED_fig_6666666_304737_peg_1012

13. Tryptophan synthase (indoleglycerol phosphate) (TRPS3), EC 4.2.1.20
   C'-(3-Indolyl)-glycerol 3-phosphate → Glyceraldehyde 3-phosphate + Indole  (cytosol)
   Genes: SEED_fig_6666666_304737_peg_1011 and SEED_fig_6666666_304737_peg_1012

14. Tryptophan synthase (indole) (TRPS2), EC 4.2.1.20
   Indole + L-Serine → H2O + L-Tryptophan  (cytosol)
   Genes: SEED_fig_6666666_304737_peg_1011 and SEED_fig_6666666_304737_peg_1012

15. Phenylalanine transaminase (PHETA1), EC 2.6.1.9
   2-Oxoglutarate + L-Phenylalanine ⇌ L-Glutamate + Phenylpyruvate  (cytosol)
   Genes: SEED_fig_6666666_304737_peg_1034 or SEED_fig_6666666_304737_peg_1036 or SEED_fig_6666666_304737_peg_3602 or SEED_fig_6666666_304737_peg_905

16. Tyrosine transaminase (TYRTA), EC 2.6.1.1, 2.6.1.5, 2.6.1.57
   2-Oxoglutarate + L-Tyrosine ⇌ 3-(4-Hydroxyphenyl)pyruvate + L-Glutamate  (cytosol)
   Genes: SEED_fig_6666666_304737_peg_1034 or SEED_fig_6666666_304737_peg_1036 or SEED_fig_6666666_304737_peg_3602

17. Chorismate mutase (CHORM), EC 5.4.99.5
   Chorismate → Prephenate  (cytosol)
   Genes: SEED_fig_6666666_304737_peg_4058 or SEED_fig_6666666_304737_peg_4066

18. Prephenate dehydrogenase (PPND), EC 1.3.1.12
   NAD+ + Prephenate → 3-(4-Hydroxyphenyl)pyruvate + CO2 + NADH  (cytosol)
   Genes: SEED_fig_6666666_304737_peg_4066

19. Prephenate dehydratase (PPNDH), EC 4.2.1.91
   H+ + Prephenate → CO2 + H2O + Phenylpyruvate  (cytosol)
   Genes: SEED_fig_6666666_304737_peg_4058

20. Phospho-L-tyrosine phosphatase (periplasmic) (TYRPpp)
   H2O + Phosphotyrosine → Phosphate + L-Tyrosine  (periplasm)
   Genes: SEED_fig_6666666_304737_peg_2381

Genes: SEED_fig_6666666_304737_peg_1014, SEED_fig_6666666_304737_peg_3320, SEED_fig_6666666_304737_peg_3975, SEED_fig_6666666_304737_peg_1016, SEED_fig_6666666_304737_peg_4058, SEED_fig_6666666_304737_peg_4066, SEED_fig_6666666_304737_peg_698, SEED_fig_6666666_304737_peg_1263, SEED_fig_6666666_304737_peg_3018, SEED_fig_6666666_304737_peg_4067, SEED_fig_6666666_304737_peg_664, SEED_fig_6666666_304737_peg_3340, SEED_fig_6666666_304737_peg_1013, SEED_fig_6666666_304737_peg_1034, SEED_fig_6666666_304737_peg_1036, SEED_fig_6666666_304737_peg_3602, SEED_fig_6666666_304737_peg_905, SEED_fig_6666666_304737_peg_2226, SEED_fig_6666666_304737_peg_933, SEED_fig_6666666_304737_peg_663, SEED_fig_6666666_304737_peg_1011, SEED_fig_6666666_304737_peg_1012, SEED_fig_6666666_304737_peg_2381